One subsystem of Path2Models BMID000000142264, a genome-scale metabolic model of Helicobacter pylori 2018: 15 reactions and 24 genes.
The model assigns no subsystems; reactions are grouped by the KEGG pathway of their KEGG reaction, so a group may be only a fragment of its pathway. Arrows are two-way because the pipeline did not curate directions.

1. 2-oxoglutarate:ferredoxin oxidoreductase (decarboxylating), EC 1.2.7.3
   2 H(+) + CO(2) + 2 reduced ferredoxin + succinyl-CoA(5-) <=> CoA + 2 oxidized ferredoxin + 2-oxoglutarate  (intracellular)
   Genes: hp2018_0578 or hp2018_0579 or hp2018_0580 or hp2018_0581

2. Isocitrate:NADP+ oxidoreductase (decarboxylating), EC 1.1.1.42
   CO(2) + 2-oxoglutarate + NADPH <=> NADP(+) + isocitrate(3-)  (intracellular)
   Genes: hp2018_0031

3. isocitrate hydro-lyase (cis-aconitate-forming), EC 4.2.1.3
   H2O + cis-aconitate(3-) <=> isocitrate(3-)  (intracellular)
   Genes: hp2018_0763

4. 5,10-methylenetetrahydrofolate:NADP+ oxidoreductase, EC 1.5.1.5
   (6R)-5,10-methylenetetrahydrofolate + NADP(+) <=> (6R)-5,10-methenyltetrahydrofolate + NADPH  (intracellular)
   Genes: hp2018_0566

5. 5,10-Methenyltetrahydrofolate 5-hydrolase (decyclizing), EC 3.5.4.9, 6.3.4.3
   H2O + (6R)-5,10-methenyltetrahydrofolate <=> H(+) + 10-formyltetrahydrofolate(2-)  (intracellular)
   Genes: hp2018_0566

6. pyruvate:ferredoxin 2-oxidoreductase (CoA-acetylating), EC 1.2.7.-, 1.2.7.1
   H(+) + CO(2) + reduced ferredoxin + acetyl-CoA(4-) <=> CoA + oxidized ferredoxin + pyruvate  (intracellular)
   Genes: hp2018_1064 or hp2018_1065 or hp2018_1066 or hp2018_1067

7. ATP:pyruvate,water phosphotransferase, EC 2.7.9.2
   H2O + pyruvate + ATP <=> 2 H(+) + AMP + phosphoenolpyruvate + phosphate  (intracellular)
   Genes: hp2018_0129

8. citrate hydro-lyase (cis-aconitate-forming), EC 4.2.1.3, 4.2.1.4
   H2O + cis-aconitate(3-) <=> citrate  (intracellular)
   Genes: hp2018_0763

9. acetyl-CoA:oxaloacetate C-acetyltransferase [(pro-S)-carboxymethyl-forming, ADP-phosphorylating], EC 2.3.3.8, 4.1.3.6
   CoA + citrate + ATP <=> acetyl-CoA(4-) + oxaloacetate + ADP + phosphate  (intracellular)
   Genes: hp2018_0030

10. Acetyl-CoA:acetyl-CoA C-acetyltransferase, EC 2.3.1.16, 2.3.1.9
   CoA + acetoacetyl-CoA(4-) <=> 2 acetyl-CoA(4-)  (intracellular)
   Genes: hp2018_0685

11. acetyl-CoA:phosphate acetyltransferase, EC 2.3.1.8
   CoA + acetyl phosphate(2-) <=> acetyl-CoA(4-) + phosphate  (intracellular)
   Genes: hp2018_0889

12. Acetyl-CoA:carbon-dioxide ligase (ADP-forming), EC 6.4.1.2
   H(+) + malonyl-CoA(5-) + ADP + phosphate <=> acetyl-CoA(4-) + ATP + bicarbonate  (intracellular)
   Genes: hp2018_0543 or hp2018_0936 or hp2018_1040 or hp2018_1041

13. ATP:acetate phosphotransferase, EC 2.7.2.1, 2.7.2.15
   acetyl phosphate(2-) + ADP <=> acetate + ATP  (intracellular)
   Genes: hp2018_0888

14. Succinate:(acceptor) oxidoreductase, EC 1.3.5.1, 1.3.99.1
   H(+) + succinate(2-) + FAD <=> H(+) + FADH2 + fumarate(2-)  (intracellular)
   Genes: hp2018_0198 or hp2018_0199 or hp2018_0200

15. (S)-malate hydro-lyase (fumarate-forming), EC 4.2.1.2
   H2O + fumarate(2-) <=> (S)-malate  (intracellular)
   Genes: hp2018_1289

Genes: hp2018_1064, hp2018_1065, hp2018_1066, hp2018_1067, hp2018_0578, hp2018_0579, hp2018_0580, hp2018_0581, hp2018_1289, hp2018_0763, hp2018_0685, hp2018_0889, hp2018_0888, hp2018_0031, hp2018_0129, hp2018_0543, hp2018_0936, hp2018_1040, hp2018_1041, hp2018_0198, hp2018_0199, hp2018_0200, hp2018_0566, hp2018_0030

Subsystem: Carbon fixation pathways in prokaryotes